A KEGG organism pathway
Organism: Lathyrus oleraceus (garden pea) (Eukaryotes > Plants > Eudicots > Pea family) (part 11 of 14)
Genes are placed on KEGG's reference pathway by orthology. The organism may not use every step.

## Further reactions
- UDP-N-acetylmuramoyl-L-alanyl-D-glutamyl-6-carboxy-L-lysyl-D-alanyl-D-alanine <=> Undecaprenyl-diphospho-N-acetylmuramoyl-L-alanyl-D-glutamyl-meso-2,6-diaminopimeloyl-D-alanyl-D-alanine. UDP-N-acetylmuramoyl-L-alanyl-D-glutamyl-6-carboxy-L-lysyl-D-alanyl-D-alanine + di-trans,poly-cis-Undecaprenyl phosphate <=> UMP + Undecaprenyl-diphospho-N-acetylmuramoyl-L-alanyl-D-glutamyl-meso-2,6-diaminopimeloyl-D-alanyl-D-alanine (R05630, EC 2.7.8.13). Catalysed by phospho-N-acetylmuramoyl-pentapeptide-transferase: 127079483.
- UDP-glucose <=> D-Glucose 1-phosphate. UDP-glucose + H2O <=> UMP + D-Glucose 1-phosphate (R00287, EC 3.6.1.9). Catalysed by ectonucleotide pyrophosphatase/phosphodiesterase family member 1/3: 127108440, 127118364.
- Sucrose <=> D-Glucose + D-Fructose. Sucrose + H2O <=> D-Fructose + D-Glucose (R00801, EC 3.2.1.20, 3.2.1.26). Catalysed by alpha-glucosidase: 127074921; beta-fructofuranosidase: 127074141, 127076369, 127076688, 127082996, 127087352, 127096773, 127120647, 127125625.
- alpha,alpha-Trehalose <=> D-Glucose. alpha,alpha-Trehalose + H2O <=> 2 D-Glucose (R00010, EC 3.2.1.28). Catalysed by alpha,alpha-trehalase: 127104727.
- UDP-glucose <=> Sucrose. UDP-glucose + D-Fructose <=> UDP + Sucrose (R00806, EC 2.4.1.13). Catalysed by sucrose synthase: 127084279, 127091212, 127118331, 127132648, 127133097, 127136197, 127138723.
- UDP-glucose <=> alpha,alpha'-Trehalose 6-phosphate. UDP-glucose + alpha-D-Glucose 6-phosphate <=> UDP + alpha,alpha'-Trehalose 6-phosphate (R02737, EC 2.4.1.15). Catalysed by trehalose 6-phosphate synthase/phosphatase: 127075108, 127075328, 127083606, 127094458, 127098319, 127098488, 127101777, 127104629, 127107434, 127107844, 127138510.
- alpha,alpha'-Trehalose 6-phosphate <=> alpha,alpha-Trehalose. alpha,alpha'-Trehalose 6-phosphate + H2O <=> alpha,alpha-Trehalose + Orthophosphate (R02778, EC 3.1.3.12). Catalysed by trehalose 6-phosphate phosphatase: 127074143, 127082190, 127084200, 127086038, 127105678, 127106470, 127118799; trehalose 6-phosphate synthase/phosphatase: 127075108, 127075328, 127083606, 127094458, 127098319, 127098488, 127101777, 127104629, 127107434, 127107844, 127138510.
- Cellobiose <=> D-Glucose. Cellobiose + H2O <=> 2 D-Glucose (R00306, EC 3.2.1.21). Catalysed by beta-glucosidase: 127085650, 127087255, 127087256, 127100903, 127100905, 127100907, 127100910, 127100917, 127101482, 127101608, 127101924, 127104431, 127105344, 127106239, 127107243, 127107417, 127107418, 127107420, 127107802, 127115700, 127118517, 127118520, 127118524, 127119643, 127132395; beta-glucosidase: 127075471, 127083482, 127084612, 127125809, 127126626, 127126780, 127126782; beta-glucosidase: 127086366, 127108237, 127108310, 127112650, 127138386, 127138388, 127138389.
- Cellulose <=> Cellodextrin. Cellulose + H2O <=> Cellulose + Cellodextrin (R11307, EC 3.2.1.4). Catalysed by endoglucanase: 127074663, 127075942, 127082417, 127082679, 127083313, 127084721, 127085058, 127086101, 127087857, 127091213, 127092700, 127093057, 127093136, 127097188, 127097784, 127100450, 127101623, 127102637, 127105215, 127105357, 127108428, 127131934, 127131937, 127132014, 127132023.
- Cellodextrin <=> Cellobiose. Cellodextrin + (n-2) H2O <=> (n-2) D-Glucose + Cellobiose (R02887, EC 3.2.1.21). Catalysed by beta-glucosidase: 127085650, 127087255, 127087256, 127100903, 127100905, 127100907, 127100910, 127100917, 127101482, 127101608, 127101924, 127104431, 127105344, 127106239, 127107243, 127107417, 127107418, 127107420, 127107802, 127115700, 127118517, 127118520, 127118524, 127119643, 127132395; beta-glucosidase: 127075471, 127083482, 127084612, 127125809, 127126626, 127126780, 127126782; beta-glucosidase: 127086366, 127108237, 127108310, 127112650, 127138386, 127138388, 127138389.
- Cellodextrin <=> Cellobiose (R11308, EC 3.2.1.4). Catalysed by endoglucanase: 127074663, 127075942, 127082417, 127082679, 127083313, 127084721, 127085058, 127086101, 127087857, 127091213, 127092700, 127093057, 127093136, 127097188, 127097784, 127100450, 127101623, 127102637, 127105215, 127105357, 127108428, 127131934, 127131937, 127132014, 127132023.
- 1,3-beta-D-Glucan <=> D-Glucose. 1,3-beta-D-Glucan + H2O <=> D-Glucose + 1,3-beta-D-Glucan (R00308, EC 3.2.1.39). Catalysed by glucan endo-1,3-beta-glucosidase 1/2/3: 127083797, 127092482, 127118385, 127138357; glucan endo-1,3-beta-glucosidase 4: 127083215, 127101211; glucan endo-1,3-beta-glucosidase 5/6: 127085829.
- beta-D-Glucoside <=> D-Glucose. beta-D-Glucoside + H2O <=> D-Glucose + ROH (R03527, EC 3.2.1.21). Catalysed by beta-glucosidase: 127085650, 127087255, 127087256, 127100903, 127100905, 127100907, 127100910, 127100917, 127101482, 127101608, 127101924, 127104431, 127105344, 127106239, 127107243, 127107417, 127107418, 127107420, 127107802, 127115700, 127118517, 127118520, 127118524, 127119643, 127132395; beta-glucosidase: 127075471, 127083482, 127084612, 127125809, 127126626, 127126780, 127126782; beta-glucosidase: 127086366, 127108237, 127108310, 127112650, 127138386, 127138388, 127138389.
- UDP-glucuronate <=> UDP-apiose. UDP-glucuronate <=> UDP-apiose + CO2 (R01386). Catalysed by UDP-apiose/xylose synthase: 127103855, 127105888, 127107875.
- D-Glucuronolactone <=> D-Glucarate. D-Glucuronolactone + NAD+ + 2 H2O <=> D-Glucarate + NADH + H+ (R02957, EC 1.2.1.3). Catalysed by aldehyde dehydrogenase (NAD+): 127073904, 127074638, 127075101, 127075102, 127080002, 127082829, 127087220, 127087516, 127092318, 127093277, 127102697, 127105093, 127106799, 127107376, 127108262, 127113365, 127118315, 127122061, 127130575, 127136968; aldehyde dehydrogenase family 7 member A1: 127135842.
- O-Succinyl-L-homoserine <=> 2-Oxobutanoate. O-Succinyl-L-homoserine + H2O <=> 2-Oxobutanoate + Succinate + Ammonia (R00999, EC 2.5.1.48). Catalysed by cystathionine gamma-synthase: 127115522, 127128575.
- O-Succinyl-L-homoserine <=> L-Homocysteine. O-Succinyl-L-homoserine + Hydrogen sulfide <=> L-Homocysteine + Succinate (R01288, EC 2.5.1.48). Catalysed by cystathionine gamma-synthase: 127115522, 127128575.
- (GlcNAc)3 (LFuc)1 (Man)3 (Asn)1 <=> (GlcNAc)3 (LFuc)2 (Man)3. GDP-L-fucose + G10770 <=> GDP + G05477 (R11318, EC 2.4.1.214). Catalysed by glycoprotein 3-alpha-L-fucosyltransferase: 127101427.
- (GlcNAc)4 (Man)3 (Asn)1 <=> (GlcNAc)4 (Man)3 (Xyl)1 (Asn)1. UDP-D-xylose + G00015 <=> UDP + G00179 (R06016, EC 2.4.2.38). Catalysed by glycoprotein 2-beta-D-xylosyltransferase: 127084814.
- (GlcNAc)4 (Man)3 (Xyl)1 (Asn)1 <=> (GlcNAc)4 (LFuc)1 (Man)3 (Xyl)1 (Asn)1. GDP-L-fucose + G00179 <=> GDP + G13056 (R09318, EC 2.4.1.214). Catalysed by glycoprotein 3-alpha-L-fucosyltransferase: 127101427.
- Indole-3-acetaldehyde <=> Indole-3-acetate. Indole-3-acetaldehyde + NAD+ + H2O <=> Indole-3-acetate + NADH + H+ (R02678, EC 1.2.1.3). Catalysed by aldehyde dehydrogenase (NAD+): 127073904, 127074638, 127075101, 127075102, 127080002, 127082829, 127087220, 127087516, 127092318, 127093277, 127102697, 127105093, 127106799, 127107376, 127108262, 127113365, 127118315, 127122061, 127130575, 127136968; aldehyde dehydrogenase family 7 member A1: 127135842.
- Indolepyruvate <=> Indole-3-acetate. Indolepyruvate + NADPH + H+ + Oxygen <=> Indole-3-acetate + NADP+ + H2O + CO2 (R10181, EC 1.14.13.168). Catalysed by indole-3-pyruvate monooxygenase: 127078337, 127080457, 127081766, 127081768, 127081769, 127082716, 127082982, 127085824, 127086436, 127086437, 127086492, 127086574, 127093001, 127096930, 127097345, 127097456, 127114495, 127116565, 127125453, 127125454, 127125927, 127125934.
- (Indol-3-yl)acetamide <=> Indole-3-acetate. (Indol-3-yl)acetamide + H2O <=> Indole-3-acetate + Ammonia (R03096, EC 3.5.1.4). Catalysed by amidase: 127091088, 127100700, 127103253.
- Indolylmethylthiohydroximate <=> Indolylmethyl-desulfoglucosinolate. Indolylmethylthiohydroximate + UDP-glucose <=> Indolylmethyl-desulfoglucosinolate + UDP (R08164, EC 2.4.1.195). Catalysed by N-hydroxythioamide S-beta-glucosyltransferase: 127119405.
- L-Tryptophan <=> Indolepyruvate. L-Tryptophan + Pyruvate <=> Indolepyruvate + L-Alanine (R10180, EC 2.6.1.99). Catalysed by L-tryptophan---pyruvate aminotransferase: 127073960, 127083677, 127119275, 127121371, 127121372.
- 3,4-Dihydroxy-L-phenylalanine <=> L-Tyrosine. Oxygen + 2 L-Tyrosine <=> 2 3,4-Dihydroxy-L-phenylalanine (R00031, EC 1.10.3.1). Catalysed by polyphenol oxidase: 127127169.
- 3,4-Dihydroxy-L-phenylalanine <=> Dopaquinone. Oxygen + 2 3,4-Dihydroxy-L-phenylalanine <=> 2 Dopaquinone + 2 H2O (R00045, EC 1.10.3.1). Catalysed by polyphenol oxidase: 127127169.
- 3-Hydroxyanthranilate <=> Cinnavalininate. 2 3-Hydroxyanthranilate + 4 Oxygen <=> Cinnavalininate + 2 Superoxide + 2 Hydrogen peroxide + 2 H+ (R02670, EC 1.11.1.6). Catalysed by catalase: 127083409.
- Nicotinate D-ribonucleotide <=> Nicotinate. Nicotinate D-ribonucleotide + Diphosphate + ADP + Orthophosphate <=> Nicotinate + 5-Phospho-alpha-D-ribose 1-diphosphate + ATP + H2O + H+ (R01724, EC 6.3.4.21). Catalysed by nicotinate phosphoribosyltransferase: 127074446, 127120403.
- Nicotinate D-ribonucleotide <=> Deamino-NAD+. Deamino-NAD+ + H2O <=> AMP + Nicotinate D-ribonucleotide (R03004, EC 3.6.1.22, 3.6.1.9). Catalysed by ectonucleotide pyrophosphatase/phosphodiesterase family member 1/3: 127108440, 127118364; NAD+ diphosphatase: 127073577, 127095778.
- Nicotinate D-ribonucleotide <=> Nicotinate D-ribonucleoside. Nicotinate D-ribonucleotide + H2O <=> Nicotinate D-ribonucleoside + Orthophosphate (R03346, EC 3.1.3.5, 3.1.3.-). Catalysed by 5'/3'-nucleotidase: 127076811, 127087345, 127094092, 127095291, 127131609; pyrimidine and pyridine-specific 5'-nucleotidase: 127096914.
- Nicotinate D-ribonucleoside <=> Nicotinate. Nicotinate D-ribonucleoside + H2O <=> Nicotinate + D-Ribose (R10046, EC 3.2.2.3). Catalysed by uridine nucleosidase: 127091543, 127125667.
- NAD+ <=> NADP+. ATP + NAD+ <=> ADP + NADP+ (R00104, EC 2.7.1.23). Catalysed by NAD+ kinase: 127082761, 127086117, 127091058, 127101237.
- NAD+ <=> Nicotinamide. NAD+ + Histone N6-acetyl-L-lysine + H2O <=> Nicotinamide + Histone-L-lysine + O-Acetyl-ADP-ribose + H+ (R10633, EC 2.3.1.286). Catalysed by NAD-dependent protein deacetylase/lipoamidase sirtuin 4: 127079119; NAD-dependent protein deacetylase sirtuin 6: 127084727.
- NAD+ <=> Nicotinamide. NAD+ + Protein N6-acetyl-L-lysine + H2O <=> Nicotinamide + Protein lysine + O-Acetyl-ADP-ribose + H+ (R10634, EC 2.3.1.286). Catalysed by NAD-dependent protein deacetylase/lipoamidase sirtuin 4: 127079119; NAD-dependent protein deacetylase sirtuin 6: 127084727.
- dGDP <=> dGTP. dGTP + Pyruvate <=> dGDP + Phosphoenolpyruvate (R01858, EC 2.7.1.40). Catalysed by pyruvate kinase: 127092283, 127093014, 127097870, 127098441, 127098492, 127107696, 127107697, 127118716, 127120538, 127125708, 127126867.
- dGDP <=> dGMP. ATP + dGMP <=> ADP + dGDP (R02090, EC 2.7.4.8). Catalysed by guanylate kinase: 127078739, 127092081, 127097692, 127126305.
- dCDP <=> dCMP. ATP + dCMP <=> ADP + dCDP (R01665, EC 2.7.4.14). Catalysed by UMP-CMP kinase: 127076648, 127101494.
- dCDP <=> dCMP. dCDP + H2O <=> dCMP + Orthophosphate (R01667, EC 3.6.1.12). Catalysed by dCTP diphosphatase: 127127827.
- Links Enzyme N6-(lipoyl)lysine + 4-Methyl-2-oxopentanoate and [Dihydrolipoyllysine-residue (2-methylpropanoyl)transferase] S-(3-methylbutanoyl)dihydrolipoyllysine. 4-Methyl-2-oxopentanoate + Enzyme N6-(lipoyl)lysine <=> [Dihydrolipoyllysine-residue (2-methylpropanoyl)transferase] S-(3-methylbutanoyl)dihydrolipoyllysine + CO2 (R01702, EC 1.2.4.4). Catalysed by 2-oxoisovalerate dehydrogenase E1 component subunit alpha: 127079314, 127082724; 2-oxoisovalerate dehydrogenase E1 component subunit beta: 127101008.
- (22S)-22-Hydroxycampest-4-en-3-one <=> Campest-4-en-3-one. Campest-4-en-3-one + Oxygen + [Reduced NADPH---hemoprotein reductase] <=> (22S)-22-Hydroxycampest-4-en-3-one + [Oxidized NADPH---hemoprotein reductase] + H2O (R07452, EC 1.14.14.178). Catalysed by steroid 22S-hydroxylase: 127120259, 127135353; steroid 22S-hydroxylase: 127128065.
- 22alpha-Hydroxy-5alpha-campestan-3-one <=> 5alpha-Campestan-3-one. 5alpha-Campestan-3-one + Oxygen + [Reduced NADPH---hemoprotein reductase] <=> 22alpha-Hydroxy-5alpha-campestan-3-one + [Oxidized NADPH---hemoprotein reductase] + H2O (R07453, EC 1.14.14.178). Catalysed by steroid 22S-hydroxylase: 127120259, 127135353; steroid 22S-hydroxylase: 127128065.
- 5alpha-Campestan-3-one <=> Campest-4-en-3-one. Campest-4-en-3-one + NADPH + H+ <=> 5alpha-Campestan-3-one + NADP+ (R07429, EC 1.3.1.22). Catalysed by steroid 5-alpha-reductase: 127127501.
- 6-Deoxoteasterone <=> 6-Deoxocathasterone. 6-Deoxocathasterone + Oxygen <=> 6-Deoxoteasterone + H2O (R07448, EC 1.14.-.-). Catalysed by 3-epi-6-deoxocathasterone 23-monooxygenase: 127074637, 127120195; 3-epi-6-deoxocathasterone 23-monooxygenase: 127076400, 127076401.
- 3-Dehydro-6-deoxoteasterone <=> 6-Deoxoteasterone. 6-Deoxoteasterone + [Reduced NADPH---hemoprotein reductase] + Oxygen <=> 3-Dehydro-6-deoxoteasterone + [Oxidized NADPH---hemoprotein reductase] + 2 H2O (R12965, EC 1.14.19.79). Catalysed by 3beta,22alpha-dihydroxysteroid 3-dehydrogenase: 127083957, 127118165.
- 1,4-beta-D-Mannan <=> D-Mannose. 1,4-beta-D-Mannan + (n-1) H2O <=> n D-Mannose (R01332, EC 3.2.1.78). Catalysed by mannan endo-1,4-beta-mannosidase: 127080307, 127086892, 127092764, 127093228, 127095559, 127104410, 127120212, 127120956, 127127283.
- GDP-mannose <=> GDP-L-gulose (R07672, EC 5.1.3.18). Catalysed by GDP-D-mannose 3', 5'-epimerase: 127091812, 127132236.
- GDP-L-gulose <=> GDP-L-galactose (R07673, EC 5.1.3.-). Catalysed by GDP-D-mannose 3', 5'-epimerase: 127091812, 127132236.
- Ascorbate <=> Dehydroascorbate. Oxygen + 2 Ascorbate <=> 2 Dehydroascorbate + 2 H2O (R00068, EC 1.10.3.3). Catalysed by L-ascorbate oxidase: 127083234, 127083556, 127107702, 127107703.
- Ascorbate <=> Monodehydroascorbate. NAD+ + 2 Ascorbate <=> NADH + 2 Monodehydroascorbate + H+ (R00095, EC 1.6.5.4). Catalysed by monodehydroascorbate reductase (NADH): 127092723, 127100829, 127128010.
- Ascorbate <=> Dehydroascorbate. Ascorbate + Hydrogen peroxide <=> Dehydroascorbate + 2 H2O (R00644, EC 1.11.1.11). Catalysed by L-ascorbate peroxidase: 127082822, 127087660, 127105270, 127107321, 127120134.
- Ascorbate <=> Dehydroascorbate. Dehydroascorbate + 2 Glutathione <=> Glutathione disulfide + Ascorbate (R01108, EC 1.8.5.1). Catalysed by glutathione dehydrogenase/transferase: 127083802, 127098111, 127126936.
- Ascorbate <=> Monodehydroascorbate. 2 Ascorbate + Hydrogen peroxide <=> 2 Monodehydroascorbate + 2 H2O (R09540, EC 1.11.1.11). Catalysed by L-ascorbate peroxidase: 127082822, 127087660, 127105270, 127107321, 127120134.
- Formate <=> CO2. Formate + NAD+ <=> H+ + CO2 + NADH (R00519, EC 1.17.1.9). Catalysed by formate dehydrogenase: 127079326, 127080942, 127081899, 127095909, 127096565, 127101255, 127103174, 127119751, 127119763, 127123066, 127123369, 127123875, 127130424, 127130531.
- Oxalate <=> Oxalyl-CoA. ATP + Oxalate + CoA <=> AMP + Diphosphate + Oxalyl-CoA (R01558, EC 6.2.1.8). Catalysed by oxalate---CoA ligase: 127129558.
- 4-Guanidinobutanamide <=> 4-Guanidinobutanoate. 4-Guanidinobutanamide + H2O <=> 4-Guanidinobutanoate + Ammonia (R03180, EC 3.5.1.4). Catalysed by amidase: 127091088, 127100700, 127103253.
- Indole <=> L-Tryptophan. L-Serine + Indole <=> L-Tryptophan + H2O (R00674, EC 4.2.1.20). Catalysed by tryptophan synthase alpha chain: 127125764, 127126107; tryptophan synthase beta chain: 127076831, 127084947, 127084978; tryptophan synthase beta chain: 127120605.
- Pyridoxal phosphate <=> Pyridoxamine phosphate. Pyridoxamine phosphate + H2O + Oxygen <=> Pyridoxal phosphate + Ammonia + Hydrogen peroxide (R00277, EC 1.4.3.5). Catalysed by pyridoxamine 5'-phosphate oxidase: 127076096.
- Pyridoxamine phosphate <=> Pyridoxamine. ATP + Pyridoxamine <=> ADP + Pyridoxamine phosphate (R02493, EC 2.7.1.35). Catalysed by pyridoxine kinase: 127118297.
- Pyridoxamine phosphate <=> Pyridoxamine. Pyridoxamine + Orthophosphate <=> Pyridoxamine phosphate + H2O (R02494, EC 3.1.3.74). Catalysed by pyridoxal phosphate phosphatase PHOSPHO2: 127076414, 127076415, 127076416, 127076418, 127076419, 127087390, 127087391, 127087392, 127106175.
- D-Gluconic acid <=> 6-Phospho-D-gluconate. ATP + D-Gluconic acid <=> ADP + 6-Phospho-D-gluconate (R01737, EC 2.7.1.12). Catalysed by gluconokinase: 127075122.
- O-Phospho-L-serine <=> L-Cysteine. O-Phospho-L-serine + Hydrogen sulfide <=> L-Cysteine + Orthophosphate (R07274, EC 2.5.1.47). Catalysed by cysteine synthase: 127076808, 127095019, 127096649, 127097430, 127097431, 127107097, 127107099, 127107100, 127107101, 127117588, 127127349, 127134086.
- N-Formyl-4-amino-5-aminomethyl-2-methylpyrimidine <=> 4-Amino-5-aminomethyl-2-methylpyrimidine. N-Formyl-4-amino-5-aminomethyl-2-methylpyrimidine + H2O <=> 4-Amino-5-aminomethyl-2-methylpyrimidine + Formate (R11313, EC 3.5.1.-). Catalysed by formylaminopyrimidine deformylase / aminopyrimidine aminohydrolase: 127073199.
- 4-Amino-5-aminomethyl-2-methylpyrimidine <=> 4-Amino-5-hydroxymethyl-2-methylpyrimidine. 4-Amino-5-aminomethyl-2-methylpyrimidine + H2O <=> 4-Amino-5-hydroxymethyl-2-methylpyrimidine + Ammonia (R09993, EC 3.5.99.-). Catalysed by formylaminopyrimidine deformylase / aminopyrimidine aminohydrolase: 127073199; thiamine phosphate phosphatase / amino-HMP aminohydrolase: 127098558.
- Androstenedione <=> 5alpha-Androstane-3,17-dione. 5alpha-Androstane-3,17-dione + NADP+ <=> Androstenedione + NADPH + H+ (R10242, EC 1.3.1.22). Catalysed by 3-oxo-5-alpha-steroid 4-dehydrogenase 3 / polyprenol reductase: 127106578.
- Estrone <=> Estradiol-17beta. Estradiol-17beta + NAD+ <=> Estrone + NADH + H+ (R02352, EC 1.1.1.62). Catalysed by 17beta-estradiol 17-dehydrogenase / very-long-chain 3-oxoacyl-CoA reductase: 127083039, 127083040, 127103343.
- Estriol <=> 16alpha-Hydroxyestrone. Estriol + NAD+ <=> 16alpha-Hydroxyestrone + NADH + H+ (R04681, EC 1.1.1.62). Catalysed by 17beta-estradiol 17-dehydrogenase / very-long-chain 3-oxoacyl-CoA reductase: 127083039, 127083040, 127103343.
- Estriol <=> 16alpha-Hydroxyestrone. Estriol + NADP+ <=> 16alpha-Hydroxyestrone + NADPH + H+ (R04682, EC 1.1.1.62). Catalysed by 17beta-estradiol 17-dehydrogenase / very-long-chain 3-oxoacyl-CoA reductase: 127083039, 127083040, 127103343.
- Estrone <=> Estradiol-17beta. Estradiol-17beta + NADP+ <=> Estrone + NADPH + H+ (R02353, EC 1.1.1.62). Catalysed by 17beta-estradiol 17-dehydrogenase / very-long-chain 3-oxoacyl-CoA reductase: 127083039, 127083040, 127103343.
- Thymidine <=> dTMP. ATP + Thymidine <=> ADP + dTMP (R01567, EC 2.7.1.21). Catalysed by thymidine kinase: 127076734, 127083243.
- dTMP <=> dTDP. dTDP + H2O <=> dTMP + Orthophosphate (R02092, EC 3.6.1.5). Catalysed by apyrase: 127119515; apyrase: 127126123, 127126679, 127126682.
- dTDP <=> dTTP. dTTP + H2O <=> dTDP + Orthophosphate (R02095, EC 3.6.1.5). Catalysed by apyrase: 127119515; apyrase: 127126123, 127126679, 127126682.
- dTTP <=> dTMP. dTTP + H2O <=> dTMP + Diphosphate (R11323, EC 3.6.1.9). Catalysed by ectonucleotide pyrophosphatase/phosphodiesterase family member 1/3: 127108440, 127118364.
- Thymidine <=> dTMP. dTMP + H2O <=> Thymidine + Orthophosphate (R01569, EC 3.1.3.5, 3.1.3.89). Catalysed by 5'/3'-nucleotidase: 127076811, 127087345, 127094092, 127095291, 127131609; 5'-deoxynucleotidase: 127138481.
- 8-Amino-7-oxononanoate <=> 7,8-Diaminononanoate. Spermidine + 8-Amino-7-oxononanoate <=> N-(3-Aminopropyl)-4-aminobutanal + 7,8-Diaminononanoate (R13517, EC 2.6.1.127). Catalysed by bifunctional dethiobiotin synthetase / spermidine---8-amino-7-oxononanoate transaminase: 127138534.
- 7,8-Diaminononanoate <=> 8-Amino-7-(carboxyamino)nonanoate. 7,8-Diaminononanoate + CO2 <=> 8-Amino-7-(carboxyamino)nonanoate (R12933, EC 6.3.3.3). Catalysed by bifunctional dethiobiotin synthetase / spermidine---8-amino-7-oxononanoate transaminase: 127138534.
- Biotin <=> Biotinyl-5'-AMP. ATP + Biotin <=> Diphosphate + Biotinyl-5'-AMP (R01074, EC 6.3.4.10, 6.3.4.11, 6.3.4.15, 6.3.4.9). Catalysed by biotin---protein ligase: 127084121.
- Biotinyl-5'-AMP <=> Holo-[carboxylase]. Biotinyl-5'-AMP + Apo-[carboxylase] <=> AMP + Holo-[carboxylase] (R05145, EC 6.3.4.10, 6.3.4.11, 6.3.4.15, 6.3.4.9). Catalysed by biotin---protein ligase: 127084121.
- Allantoate <=> (S)-Ureidoglycine. Allantoate + H2O <=> (S)-Ureidoglycine + Ammonia + CO2 (R02423, EC 3.5.3.9). Catalysed by allantoate deiminase: 127138107.
- (S)-Ureidoglycine <=> (S)-Ureidoglycolate. (S)-Ureidoglycine + H2O <=> (S)-Ureidoglycolate + Ammonia (R05554, EC 3.5.3.26). Catalysed by (S)-ureidoglycine aminohydrolase: 127074252.
- (S)-Ureidoglycolate <=> Ammonia + Glyoxylate. (S)-Ureidoglycolate + H2O <=> Glyoxylate + 2 Ammonia + CO2 (R00469, EC 3.5.1.116). Catalysed by ureidoglycolate amidohydrolase: 127098165.
- Urea <=> HCO3-. Urea + 2 H2O <=> HCO3- + 2 Ammonia (R13420, EC 3.5.1.5). Catalysed by urease: 127083086.
- HCO3- <=> CO2. HCO3- + H+ <=> CO2 + H2O (R10092, EC 4.2.1.1). Catalysed by carbonic anhydrase: 127075090, 127080057, 127084363, 127118673, 127119322, 127119628; carbonic anhydrase: 127091967, 127093374, 127093375, 127093376, 127093377, 127093378, 127093379, 127103260, 127128984, 127128985, 127130031, 127130032.
- ADP-glucose <=> D-Glucose 1-phosphate. ADP-glucose + H2O <=> AMP + D-Glucose 1-phosphate (R00951, EC 3.6.1.21). Catalysed by ADP-sugar diphosphatase: 127074132.
- Starch <=> Dextrin. Starch <=> Dextrin + Maltose (R02112, EC 3.2.1.1, 3.2.1.2). Catalysed by alpha-amylase: 127075223, 127091099, 127091283, 127092862, 127097570, 127128624; beta-amylase: 127074266, 127086783, 127101552, 127108192, 127119891, 127120561, 127127087, 127132938.
- Maltodextrin <=> Maltose. Maltodextrin + H2O <=> Maltose (R11262, EC 3.2.1.1, 3.2.1.2). Catalysed by alpha-amylase: 127075223, 127091099, 127091283, 127092862, 127097570, 127128624; beta-amylase: 127074266, 127086783, 127101552, 127108192, 127119891, 127120561, 127127087, 127132938.
- Maltose <=> D-Glucose. Maltose + H2O <=> 2 D-Glucose (R00028, EC 3.2.1.20). Catalysed by alpha-glucosidase: 127074921.
- Maltose <=> D-Glucose. Amylose + n D-Glucose <=> n Maltose (R05196, EC 2.4.1.25). Catalysed by 4-alpha-glucanotransferase: 127080507, 127126496.
- 6-Pyruvoyltetrahydropterin <=> 6-Lactoyl-5,6,7,8-tetrahydropterin. 6-Lactoyl-5,6,7,8-tetrahydropterin + NADP+ <=> 6-Pyruvoyltetrahydropterin + NADPH + H+ (R04285, EC 1.1.1.184). Catalysed by carbonyl reductase 1: 127085995, 127096759, 127105787, 127107098.
- 7,8-Dihydrobiopterin <=> Sepiapterin. 7,8-Dihydrobiopterin + NADP+ <=> Sepiapterin + NADPH + H+ (R02975, EC 1.1.1.184). Catalysed by carbonyl reductase 1: 127085995, 127096759, 127105787, 127107098.
- 4a-Hydroxytetrahydrobiopterin <=> Dihydrobiopterin. 4a-Hydroxytetrahydrobiopterin <=> Dihydrobiopterin + H2O (R04734, EC 4.2.1.96). Catalysed by 4a-hydroxytetrahydrobiopterin dehydratase: 127092567, 127120262.
- O-Acetyl-L-serine <=> S-Sulfo-L-cysteine. O-Acetyl-L-serine + Thiosulfate <=> S-Sulfo-L-cysteine + Acetate (R03132, EC 2.5.1.144). Catalysed by S-sulfo-L-cysteine synthase (O-acetyl-L-serine-dependent): 127126567.
- Naringenin <=> Naringenin 7-O-beta-D-glucoside. Naringenin 7-O-beta-D-glucoside + H2O <=> Naringenin + beta-D-Glucose (R13081, EC 3.2.1.21). Catalysed by beta-glucosidase: 127075471, 127083482, 127084612, 127125809, 127126626, 127126780, 127126782; beta-glucosidase: 127086366, 127108237, 127108310, 127112650, 127138386, 127138388, 127138389.
- Apigenin <=> Luteolin. Apigenin + [Reduced NADPH---hemoprotein reductase] + Oxygen <=> Luteolin + [Oxidized NADPH---hemoprotein reductase] + H2O (R06537, EC 1.14.14.82). Catalysed by flavonoid 3'-monooxygenase: 127073732, 127085494.
- Apigenin <=> Naringenin. Naringenin + [Reduced NADPH---hemoprotein reductase] + Oxygen <=> Apigenin + [Oxidized NADPH---hemoprotein reductase] + 2 H2O (R12278, EC 1.14.19.76). Catalysed by flavone synthase II: 127105441.
- Tyramine <=> 4-Hydroxyphenylacetaldehyde. Tyramine + H2O + Oxygen <=> 4-Hydroxyphenylacetaldehyde + Ammonia + Hydrogen peroxide (R02382, EC 1.4.3.21). Catalysed by primary-amine oxidase: 127073391, 127073392, 127074937, 127083439, 127083691, 127092943, 127093175, 127096111, 127119262.
- Very-long-chain acyl-CoA <=> Very-long-chain trans-2,3-dehydroacyl-CoA. Very-long-chain acyl-CoA + NADP+ <=> Very-long-chain trans-2,3-dehydroacyl-CoA + NADPH + H+ (R10828, EC 1.3.1.93). Catalysed by very-long-chain enoyl-CoA reductase: 127117935.
- 1,3-Diaminopropane <=> 3-Aminopropanal. 1,3-Diaminopropane + Oxygen + H2O <=> 3-Aminopropanal + Ammonia + Hydrogen peroxide (R03139, EC 1.4.3.21). Catalysed by primary-amine oxidase: 127073391, 127073392, 127074937, 127083439, 127083691, 127092943, 127093175, 127096111, 127119262.
- (S)-4-Hydroxymandelonitrile <=> Dhurrin. Dhurrin + H2O <=> (S)-4-Hydroxymandelonitrile + beta-D-Glucose (R10035, EC 3.2.1.21). Catalysed by beta-glucosidase: 127085650, 127087255, 127087256, 127100903, 127100905, 127100907, 127100910, 127100917, 127101482, 127101608, 127101924, 127104431, 127105344, 127106239, 127107243, 127107417, 127107418, 127107420, 127107802, 127115700, 127118517, 127118520, 127118524, 127119643, 127132395; beta-glucosidase: 127075471, 127083482, 127084612, 127125809, 127126626, 127126780, 127126782; beta-glucosidase: 127086366, 127108237, 127108310, 127112650, 127138386, 127138388, 127138389.
- Sphinganine <=> Sphinganine 1-phosphate. ATP + Sphinganine <=> ADP + Sphinganine 1-phosphate (R02976, EC 2.7.1.91). Catalysed by sphingosine kinase: 127082781.
- Sphinganine 1-phosphate <=> Ethanolamine phosphate. Sphinganine 1-phosphate <=> Ethanolamine phosphate + Hexadecanal (R02464, EC 4.1.2.27). Catalysed by sphinganine-1-phosphate aldolase: 127128332.
- Sphinganine <=> Dihydroceramide. Dihydroceramide + H2O <=> Fatty acid + Sphinganine (R06518, EC 3.5.1.23). Catalysed by dihydroceramidase: 127077102, 127138321; neutral ceramidase: 127084646, 127117533.
- Dihydroceramide <=> Phytoceramide. Dihydroceramide + 2 Ferrocytochrome b5 + Oxygen + 2 H+ <=> Phytoceramide + 2 Ferricytochrome b5 + H2O (R06526, EC 1.14.18.5). Catalysed by sphinganine C4-monooxygenase: 127091981, 127119526.
- Sphinganine <=> Phytosphingosine. Sphinganine + 2 Ferrocytochrome b5 + Oxygen + 2 H+ <=> Phytosphingosine + 2 Ferricytochrome b5 + H2O (R06525, EC 1.14.18.5). Catalysed by sphinganine C4-monooxygenase: 127091981, 127119526.
- Phytosphingosine <=> Phytoceramide. Phytoceramide + H2O <=> Fatty acid + Phytosphingosine (R06528, EC 3.5.1.23). Catalysed by neutral ceramidase: 127084646, 127117533.
- N-Acylsphingosine <=> Ceramide 1-phosphate. ATP + N-Acylsphingosine <=> ADP + Ceramide 1-phosphate (R01495, EC 2.7.1.138). Catalysed by ceramide kinase: 127086030.
- N-Acylsphingosine <=> Sphingosine. Acyl-CoA + Sphingosine <=> CoA + N-Acylsphingosine (R01496, EC 2.3.1.291). Catalysed by ceramide synthase: 127106692.
- N-Acylsphingosine <=> Glucosylceramide. Glucosylceramide + H2O <=> D-Glucose + N-Acylsphingosine (R01498, EC 3.2.1.45). Catalysed by non-lysosomal glucosylceramidase: 127097342, 127138238.
- S-(Hydroxymethyl)glutathione <=> S-Formylglutathione. S-(Hydroxymethyl)glutathione + NAD+ <=> S-Formylglutathione + NADH + H+ (R06983, EC 1.1.1.284). Catalysed by S-(hydroxymethyl)glutathione dehydrogenase / alcohol dehydrogenase: 127078330, 127083543, 127083544, 127103626, 127103627, 127117928, 127125951.
- S-Formylglutathione <=> Formate. S-Formylglutathione + H2O <=> Formate + Glutathione (R00527, EC 3.1.2.12). Catalysed by S-formylglutathione hydrolase: 127091703.
- (GlcNAc)2 (Man)5 (Asn)1 <=> (GlcNAc)3 (Man)5 (Asn)1. UDP-N-acetyl-D-glucosamine + G00012 <=> UDP + G00013 (R05983, EC 2.4.1.101). Catalysed by alpha-1,3-mannosyl-glycoprotein beta-1,2-N-acetylglucosaminyltransferase: 127084453.
- D-Galacturonate <=> 1-Phospho-alpha-D-galacturonate. ATP + D-Galacturonate <=> ADP + 1-Phospho-alpha-D-galacturonate (R01980, EC 2.7.1.44). Catalysed by galacturonokinase: 127108441.

The pathway described above: Metabolic pathways - Lathyrus oleraceus (garden pea)
KEGG pathway psat01100
